Glycine, serine, alanine, and threonine metabolism in Escherichia coli str. K-12 substr. MG1655
Subsystem of Escherichia coli str. K-12 substr. MG1655after shrinking model's content (Porthmeus/MeMoMe), a genome-scale metabolic model of Escherichia coli str. K-12 substr. MG1655. It holds 10 reactions and 13 genes.

- L-aspartate(1-) + ATP → 4-Phospho-L-aspartate + ADP in the cytoplasm. aspartate kinase, irreversible, encoded by 511145.12.peg.1 or 511145.12.peg.4060 or 511145.12.peg.4137 or 511145.12.peg.4270.
- L-Aspartate 4-semialdehyde + NADP+ + phosphate ⇌ 4-Phospho-L-aspartate + H+ + NADPH in the cytoplasm. aspartate-semialdehyde dehydrogenase (EC 1.2.1.11), encoded by 511145.12.peg.3530.
- L-homoserine + NADP+ ⇌ L-Aspartate 4-semialdehyde + H+ + NADPH in the cytoplasm. homoserine dehydrogenase (NADPH) (EC 1.1.1.3), encoded by 511145.12.peg.1 or 511145.12.peg.4060.
- 3-Phospho-D-glycerate + NAD+ ⇌ 3-phosphonatooxypyruvate(3-) + H+ + NADH in the cytoplasm. 3-Phospho-D-glycerateNAD+ 2-oxidoreductase (EC 1.1.1.95), encoded by 511145.12.peg.3007.
- 3-phosphonatooxypyruvate(3-) + L-glutamate(1-) → 2-Oxoglutarate + O-Phospho-L-serine in the cytoplasm. Phosphoserine Transaminase (EC 2.6.1.52), encoded by 511145.12.peg.938.
- H2O + O-Phospho-L-serine → phosphate + L-serine in the cytoplasm. Phosphoserine Phosphatase (L-Serine) (EC 3.1.3.3), encoded by 511145.12.peg.4536.
- L-serine + 5,6,7,8-Tetrahydrofolate ⇌ Glycine + H2O + 5,10-Methylenetetrahydrofolate in the cytoplasm. Glycine Hydroxymethyltransferase, Reversible (EC 2.1.2.1), encoded by 511145.12.peg.2653.
- Glycine + H+ + Lipoylprotein → S-Aminomethyldihydrolipoylprotein + CO2 in the cytoplasm. glycine-cleavage complex (EC 1.4.4.2), encoded by 511145.12.peg.2998.
- S-Aminomethyldihydrolipoylprotein + 5,6,7,8-Tetrahydrofolate → Dihydrolipolprotein + 5,10-Methylenetetrahydrofolate + Ammonium in the cytoplasm. glycine cleavage complex (EC 2.1.2.10), encoded by 511145.12.peg.2999 and 511145.12.peg.3000.
- Dihydrolipolprotein + NAD+ → H+ + Lipoylprotein + NADH in the cytoplasm. glycine-cleavage complex (EC 1.8.1.4), encoded by 511145.12.peg.118 or (511145.12.peg.2998 and 511145.12.peg.2999).